Starch and sucrose metabolism in Porphyromonas gingivalis
Subsystem of 837.83 (emmamglass/reconstructor), a genome-scale metabolic model of Porphyromonas gingivalis. It holds 5 reactions and 9 genes.
The model file names no subsystems; reactions are grouped by the subsystem or pathway that their identifiers have in BiGG, VMH, KEGG or MetaCyc, so a group may be only a fragment of its pathway.
The model names genes by KEGG entries, such as pgi:PG_1682. These are probably homologs, not this organism's own genes.

- UDP => UDP-glucose in the cytosol. UDP-glucose:glycogen 4-alpha-D-glucosyltransferase (EC 2.4.1.11, 2.4.1.12, 2.4.1.168), encoded by pgi:PG_1682 or rho:RHOM_12305 or afd:Alfi_1237 or hhi:HAH_5346.
- 4-O-alpha-D-glucopyranosyl-1-O-phosphonato-alpha-D-glucopyranose <=> Phosphate + 2 Amylose in the cytosol. alpha-maltose 1-phosphate:(1->4)-alpha-D-glucan 4-alpha-D-maltosyltransferase (EC 2.4.99.16), encoded by pbu:L21SP3_00798 or pgn:PGN_1044.
- Amylose + Glucose-1-phosphate <=> Phosphate + Starch in the cytosol. 1,4-alpha-D-Glucan:orthophosphate alpha-D-glucosyltransferase (EC 2.4.1.1), encoded by pgi:PG_0699 or pgt:PGTDC60_1884 or afd:Alfi_1237.
- Maltose <=> D-Glucose + Amylose in the cytosol. Glycoside Hydrolase Family 77 Protein, Located In Cytosol (EC 2.4.1.25), encoded by pgt:PGTDC60_1884.
- beta-D-Glucose 1-phosphate <=> beta-D-Glucose 6-phosphate in the cytosol. beta-D-Glucose 1-phosphate 1,6-phosphomutase (EC 5.4.2.6), encoded by pgi:PG_0349.